P1_F1 (Mvgnu/glyclact): Pentose phosphate pathway
Organism: an organism or community that the file does not name
12 reactions and 23 genes.
The model file names no subsystems; reactions are grouped by the subsystem or pathway that their identifiers have in BiGG, VMH, KEGG or MetaCyc, so a group may be only a fragment of its pathway.

1. Glucose 6-phosphate dehydrogenase (G6PDH2r), EC 1.1.1.363, 1.1.1.49
   D-Glucose 6-phosphate + Nicotinamide adenine dinucleotide phosphate <-> 6-phospho-D-glucono-1,5-lactone + H+ + Nicotinamide adenine dinucleotide phosphate - reduced  (cytosol)
   Genes: AFOLCCFP_01306

2. 6-phosphogluconolactonase (PGL), EC 3.1.1.31
   6-phospho-D-glucono-1,5-lactone + H2O -> 6-Phospho-D-gluconate + H+  (cytosol)
   Genes: AFOLCCFP_01451 or AFOLCCFP_01863

3. 6-phosphogluconate dehydratase (EDD), EC 4.2.1.12
   6-Phospho-D-gluconate -> 2-Dehydro-3-deoxy-D-gluconate 6-phosphate + H2O  (cytosol)
   Genes: AFOLCCFP_01507

4. 2-dehydro-3-deoxy-phosphogluconate aldolase (EDA), EC 4.1.2.14, 4.1.2.55
   2-Dehydro-3-deoxy-D-gluconate 6-phosphate -> Glyceraldehyde 3-phosphate + Pyruvate  (cytosol)
   Genes: AFOLCCFP_01506

5. Transaldolase (TALA), EC 2.2.1.2
   Glyceraldehyde 3-phosphate + Sedoheptulose 7-phosphate <-> D-Erythrose 4-phosphate + D-Fructose 6-phosphate  (cytosol)
   Genes: AFOLCCFP_02910

6. Sedoheptulose 1,7-bisphosphate D-glyceraldehyde-3-phosphate-lyase (FBA3), EC 4.1.2.13
   Sedoheptulose 1,7-bisphosphate <-> Dihydroxyacetone phosphate + D-Erythrose 4-phosphate  (cytosol)
   Genes: AFOLCCFP_00196 or AFOLCCFP_01012 or AFOLCCFP_01013 or AFOLCCFP_04325

7. Transketolase (TKT2), EC 2.2.1.1
   D-Erythrose 4-phosphate + D-Xylulose 5-phosphate <-> D-Fructose 6-phosphate + Glyceraldehyde 3-phosphate  (cytosol)
   Genes: AFOLCCFP_00205 or AFOLCCFP_01167 or AFOLCCFP_01168 or AFOLCCFP_02134 or (AFOLCCFP_01167 and AFOLCCFP_01168) or (AFOLCCFP_04438 and AFOLCCFP_04439)

8. Transketolase (TKT1), EC 2.2.1.1
   Alpha-D-Ribose 5-phosphate + D-Xylulose 5-phosphate <-> Glyceraldehyde 3-phosphate + Sedoheptulose 7-phosphate  (cytosol)
   Genes: AFOLCCFP_00205 or AFOLCCFP_01167 or AFOLCCFP_01168 or AFOLCCFP_02134 or (AFOLCCFP_01167 and AFOLCCFP_01168) or (AFOLCCFP_04438 and AFOLCCFP_04439)

9. Phosphofructokinase (s7p) (PFK_3), EC 2.7.1.11
   ATP + Sedoheptulose 7-phosphate -> ADP + H+ + Sedoheptulose 1,7-bisphosphate  (cytosol)
   Genes: AFOLCCFP_03303

10. Phosphogluconate dehydrogenase (GND), EC 1.1.1.351, 1.1.1.44
   6-Phospho-D-gluconate + Nicotinamide adenine dinucleotide phosphate -> CO2 + Nicotinamide adenine dinucleotide phosphate - reduced + D-Ribulose 5-phosphate  (cytosol)
   Genes: AFOLCCFP_04001

11. Ribulose 5-phosphate 3-epimerase (RPE), EC 5.1.3.1
   D-Ribulose 5-phosphate <-> D-Xylulose 5-phosphate  (cytosol)
   Genes: AFOLCCFP_00064 or AFOLCCFP_01432 or AFOLCCFP_01438

12. Ribose-5-phosphate isomerase (RPI), EC 5.3.1.6
   Alpha-D-Ribose 5-phosphate <-> D-Ribulose 5-phosphate  (cytosol)
   Genes: AFOLCCFP_00185 or AFOLCCFP_00651

Genes: AFOLCCFP_01506, AFOLCCFP_01507, AFOLCCFP_00196, AFOLCCFP_01012, AFOLCCFP_01013, AFOLCCFP_04325, AFOLCCFP_01306, AFOLCCFP_04001, AFOLCCFP_03303, AFOLCCFP_01451, AFOLCCFP_01863, AFOLCCFP_00064, AFOLCCFP_01432, AFOLCCFP_01438, AFOLCCFP_00185, AFOLCCFP_00651, AFOLCCFP_02910, AFOLCCFP_00205, AFOLCCFP_01167, AFOLCCFP_01168, AFOLCCFP_02134, AFOLCCFP_04438, AFOLCCFP_04439